Pathway: Biosynthesis of amino acids - Streptomyces nitrosporeus
KEGG pathway snk01230
Organism: Streptomyces nitrosporeus (Prokaryotes > Bacteria > Actinomycetota > Streptomyces)
Projected from a reference pathway through KEGG orthologs, so not all of it need apply to this organism.
Class: Pathway map

This map presents a modular architecture of the biosynthesis pathways of twenty amino acids, which may be viewed as consisting of the core part and its extensions. The core part is the KEGG module for conversion of three-carbon compounds from glyceraldehyde-3P to pyruvate, together with the pathways around serine and glycine. This KEGG module is the most conserved one in the KEGG MODULE database and is found in almost all the completely sequenced genomes. The extensions are the pathways containing the reaction modules RM001, RM033, RM032, and RM002 for biosynthesis of branched-chain amino acids (left) and basic amino acids (bottom), and the pathways for biosynthesis of histidine and aromatic amino acids (top right). It is interesting to note that the so-called essential amino acids that cannot be synthesized in human and other organisms generally appear in these extensions. Furthermore, the bottom extension of basic amino acids appears to be most divergent containing multiple pathways for lysine biosynthesis and multiple gene sets for arginine biosynthesis.

Valine/isoleucine biosynthesis, pyruvate => valine / 2-oxobutanoate => isoleucine (module M00019, complete in this genome):
1) Pyruvate => (S)-2-Acetolactate. (S)-2-Acetolactate + CO2 <=> 2 Pyruvate (R00226, EC 2.2.1.6). Catalysed by acetolactate synthase I/II/III large subunit: CP967_09350, CP967_22420; acetolactate synthase I/III small subunit: ilvN (CP967_09345).
2) (S)-2-Acetolactate <=> 3-Hydroxy-3-methyl-2-oxobutanoic acid (R05071, EC 1.1.1.86). Catalysed by ketol-acid reductoisomerase: ilvC (CP967_09340).
3) 3-Hydroxy-3-methyl-2-oxobutanoic acid => (R)-2,3-Dihydroxy-3-methylbutanoate. (R)-2,3-Dihydroxy-3-methylbutanoate + NADP+ <=> 3-Hydroxy-3-methyl-2-oxobutanoic acid + NADPH + H+ (R04440, EC 1.1.1.86). Catalysed by ketol-acid reductoisomerase: ilvC.
Alternative to steps 2-3: (S)-2-Acetolactate => (R)-2,3-Dihydroxy-3-methylbutanoate. (R)-2,3-Dihydroxy-3-methylbutanoate + NADP+ <=> (S)-2-Acetolactate + NADPH + H+ (R04439, EC 1.1.1.86). Catalysed by ketol-acid reductoisomerase: ilvC.
4) (R)-2,3-Dihydroxy-3-methylbutanoate => 3-Methyl-2-oxobutanoic acid. (R)-2,3-Dihydroxy-3-methylbutanoate <=> 3-Methyl-2-oxobutanoic acid + H2O (R04441, EC 4.2.1.9). Catalysed by dihydroxy-acid dehydratase: CP967_19210.
5) 3-Methyl-2-oxobutanoic acid <=> L-Valine. L-Valine + 2-Oxoglutarate <=> 3-Methyl-2-oxobutanoic acid + L-Glutamate (R01214, EC 2.6.1.42). Catalysed by branched-chain amino acid aminotransferase: CP967_09275, CP967_28710.
6) New starting compound: 2-Oxobutanoate => (S)-2-Aceto-2-hydroxybutanoate. Pyruvate + 2-Oxobutanoate <=> (S)-2-Aceto-2-hydroxybutanoate + CO2 (R08648, EC 2.2.1.6). Catalysed by acetolactate synthase I/II/III large subunit: CP967_09350, CP967_22420; acetolactate synthase I/III small subunit: ilvN.
7) (S)-2-Aceto-2-hydroxybutanoate <=> (R)-3-Hydroxy-3-methyl-2-oxopentanoate (R05069, EC 1.1.1.86). Catalysed by ketol-acid reductoisomerase: ilvC.
8) (R)-3-Hydroxy-3-methyl-2-oxopentanoate => (R)-2,3-Dihydroxy-3-methylpentanoate. (R)-2,3-Dihydroxy-3-methylpentanoate + NADP+ <=> (R)-3-Hydroxy-3-methyl-2-oxopentanoate + NADPH + H+ (R05068, EC 1.1.1.86). Catalysed by ketol-acid reductoisomerase: ilvC.
9) (R)-2,3-Dihydroxy-3-methylpentanoate => (S)-3-Methyl-2-oxopentanoic acid. (R)-2,3-Dihydroxy-3-methylpentanoate <=> (S)-3-Methyl-2-oxopentanoic acid + H2O (R05070, EC 4.2.1.9). Catalysed by dihydroxy-acid dehydratase: CP967_19210.
10) (S)-3-Methyl-2-oxopentanoic acid <=> L-Isoleucine. L-Isoleucine + 2-Oxoglutarate <=> (S)-3-Methyl-2-oxopentanoic acid + L-Glutamate (R02199, EC 2.6.1.42). Catalysed by branched-chain amino acid aminotransferase: CP967_09275, CP967_28710.

Lysine biosynthesis, succinyl-DAP pathway, aspartate => lysine (module M00016, complete in this genome):
1) L-Aspartate => 4-Phospho-L-aspartate. ATP + L-Aspartate <=> ADP + 4-Phospho-L-aspartate (R00480, EC 2.7.2.4). Catalysed by aspartate kinase: CP967_18370.
2) 4-Phospho-L-aspartate => L-Aspartate 4-semialdehyde. L-Aspartate 4-semialdehyde + Orthophosphate + NADP+ <=> 4-Phospho-L-aspartate + NADPH + H+ (R02291, EC 1.2.1.11). Catalysed by aspartate-semialdehyde dehydrogenase: CP967_18375, CP967_23010.
3) L-Aspartate 4-semialdehyde => (2S,4S)-4-Hydroxy-2,3,4,5-tetrahydrodipicolinate. L-Aspartate 4-semialdehyde + Pyruvate <=> (2S,4S)-4-Hydroxy-2,3,4,5-tetrahydrodipicolinate + H2O (R10147, EC 4.3.3.7). Catalysed by 4-hydroxy-tetrahydrodipicolinate synthase: CP967_05235, CP967_05290, dapA (CP967_07935), dapA (CP967_26735), CP967_26790.
4) (2S,4S)-4-Hydroxy-2,3,4,5-tetrahydrodipicolinate => 2,3,4,5-Tetrahydrodipicolinate. 2,3,4,5-Tetrahydrodipicolinate + NAD+ + H2O <=> (2S,4S)-4-Hydroxy-2,3,4,5-tetrahydrodipicolinate + NADH + H+ (R04198, EC 1.17.1.8). Catalysed by 4-hydroxy-tetrahydrodipicolinate reductase: CP967_07960, CP967_27680. Alternatively: 2,3,4,5-Tetrahydrodipicolinate + NADP+ + H2O <=> (2S,4S)-4-Hydroxy-2,3,4,5-tetrahydrodipicolinate + NADPH + H+ (R04199, EC 1.17.1.8). Catalysed by 4-hydroxy-tetrahydrodipicolinate reductase: CP967_07960, CP967_27680.
5) 2,3,4,5-Tetrahydrodipicolinate => N-Succinyl-2-L-amino-6-oxoheptanedioate. Succinyl-CoA + 2,3,4,5-Tetrahydrodipicolinate + H2O <=> CoA + N-Succinyl-2-L-amino-6-oxoheptanedioate (R04365, EC 2.3.1.117). Catalysed by 2,3,4,5-tetrahydropyridine-2,6-dicarboxylate N-succinyltransferase: dapD (CP967_26730).
6) N-Succinyl-2-L-amino-6-oxoheptanedioate => N-Succinyl-LL-2,6-diaminoheptanedioate. N-Succinyl-LL-2,6-diaminoheptanedioate + 2-Oxoglutarate <=> N-Succinyl-2-L-amino-6-oxoheptanedioate + L-Glutamate (R04475, EC 2.6.1.17). Catalysed by acetylornithine/N-succinyldiaminopimelate aminotransferase: CP967_28545; N-succinyldiaminopimelate aminotransferase: dapC (CP967_18160).
7) N-Succinyl-LL-2,6-diaminoheptanedioate => LL-2,6-Diaminoheptanedioate. N-Succinyl-LL-2,6-diaminoheptanedioate + H2O <=> Succinate + LL-2,6-Diaminoheptanedioate (R02734, EC 3.5.1.18). Catalysed by succinyl-diaminopimelate desuccinylase: CP967_11330.
8) LL-2,6-Diaminoheptanedioate <=> meso-2,6-Diaminoheptanedioate (R02735, EC 5.1.1.7). Catalysed by diaminopimelate epimerase: CP967_07705.
9) meso-2,6-Diaminoheptanedioate => L-Lysine. meso-2,6-Diaminoheptanedioate <=> L-Lysine + CO2 (R00451, EC 4.1.1.20). Catalysed by diaminopimelate decarboxylase: CP967_00935, lysA (CP967_10135).

Histidine biosynthesis, PRPP => histidine (module M00026, complete in this genome):
1) 5-Phospho-alpha-D-ribose 1-diphosphate => 1-(5-Phospho-D-ribosyl)-ATP. 1-(5-Phospho-D-ribosyl)-ATP + Diphosphate <=> ATP + 5-Phospho-alpha-D-ribose 1-diphosphate (R01071, EC 2.4.2.17). Catalysed by ATP phosphoribosyltransferase: CP967_29200.
2) 1-(5-Phospho-D-ribosyl)-ATP => Phosphoribosyl-AMP. 1-(5-Phospho-D-ribosyl)-ATP + H2O <=> Phosphoribosyl-AMP + Diphosphate (R04035, EC 3.6.1.31). Catalysed by phosphoribosyl-ATP pyrophosphohydrolase: CP967_29195.
3) Phosphoribosyl-AMP => 5-(5-Phospho-D-ribosylaminoformimino)-1-(5-phosphoribosyl)-imidazole-4-carboxamide. Phosphoribosyl-AMP + H2O <=> 5-(5-Phospho-D-ribosylaminoformimino)-1-(5-phosphoribosyl)-imidazole-4-carboxamide (R04037, EC 3.5.4.19). Catalysed by phosphoribosyl-AMP cyclohydrolase: hisI (CP967_25860).
4) 5-(5-Phospho-D-ribosylaminoformimino)-1-(5-phosphoribosyl)-imidazole-4-carboxamide <=> N-(5'-Phospho-D-1'-ribulosylformimino)-5-amino-1-(5''-phospho-D-ribosyl)-4-imidazolecarboxamide (R04640, EC 5.3.1.16). Catalysed by phosphoribosyl isomerase A: priA (CP967_25815).
5) N-(5'-Phospho-D-1'-ribulosylformimino)-5-amino-1-(5''-phospho-D-ribosyl)-4-imidazolecarboxamide => D-erythro-1-(Imidazol-4-yl)glycerol 3-phosphate. N-(5'-Phospho-D-1'-ribulosylformimino)-5-amino-1-(5''-phospho-D-ribosyl)-4-imidazolecarboxamide + L-Glutamine <=> D-erythro-1-(Imidazol-4-yl)glycerol 3-phosphate + 1-(5'-Phosphoribosyl)-5-amino-4-imidazolecarboxamide + L-Glutamate (R04558, EC 4.3.2.10). Catalysed by imidazole glycerol-phosphate synthase subunit HisF: hisF (CP967_25825); imidazole glycerol-phosphate synthase subunit HisH: hisH (CP967_25810).
6) D-erythro-1-(Imidazol-4-yl)glycerol 3-phosphate => 3-(Imidazol-4-yl)-2-oxopropyl phosphate. D-erythro-1-(Imidazol-4-yl)glycerol 3-phosphate <=> 3-(Imidazol-4-yl)-2-oxopropyl phosphate + H2O (R03457, EC 4.2.1.19). Catalysed by imidazoleglycerol-phosphate dehydratase: hisB (CP967_25805).
7) 3-(Imidazol-4-yl)-2-oxopropyl phosphate => L-Histidinol phosphate. L-Histidinol phosphate + 2-Oxoglutarate <=> 3-(Imidazol-4-yl)-2-oxopropyl phosphate + L-Glutamate (R03243, EC 2.6.1.9). Catalysed by histidinol-phosphate aminotransferase: hisC (CP967_16775), CP967_25800, CP967_27050.
8) L-Histidinol phosphate => L-Histidinol. L-Histidinol phosphate + H2O <=> L-Histidinol + Orthophosphate (R03013, EC 3.1.3.15). Catalysed by histidinol-phosphatase: hisN (CP967_10970).
9) L-Histidinol => L-Histidinal. L-Histidinol + NAD+ <=> L-Histidinal + NADH + H+ (R03012, EC 1.1.1.23). Catalysed by histidinol dehydrogenase: hisD (CP967_25795).
10) L-Histidinal => L-Histidine. L-Histidinal + H2O + NAD+ <=> L-Histidine + NADH + H+ (R01163, EC 1.1.1.23). Catalysed by histidinol dehydrogenase: hisD.

Glycolysis, core module involving three-carbon compounds (module M00002, complete in this genome):
1) Glycerone phosphate <=> D-Glyceraldehyde 3-phosphate. D-Glyceraldehyde 3-phosphate <=> Glycerone phosphate (R01015, EC 5.3.1.1). Catalysed by triosephosphate isomerase (TIM): CP967_26385.
2) D-Glyceraldehyde 3-phosphate <=> 3-Phospho-D-glyceroyl phosphate. D-Glyceraldehyde 3-phosphate + Orthophosphate + NAD+ <=> 3-Phospho-D-glyceroyl phosphate + NADH + H+ (R01061, EC 1.2.1.12). Catalysed by glyceraldehyde 3-phosphate dehydrogenase (phosphorylating): CP967_02035, gap (CP967_02385), gap (CP967_26375).
3) 3-Phospho-D-glyceroyl phosphate <=> 3-Phospho-D-glycerate. ATP + 3-Phospho-D-glycerate <=> ADP + 3-Phospho-D-glyceroyl phosphate (R01512, EC 2.7.2.3). Catalysed by phosphoglycerate kinase: CP967_26380.
4) 3-Phospho-D-glycerate <=> 2-Phospho-D-glycerate. 2-Phospho-D-glycerate <=> 3-Phospho-D-glycerate (R01518, EC 5.4.2.11). Catalysed by 2,3-bisphosphoglycerate-dependent phosphoglycerate mutase: CP967_15295.
5) 2-Phospho-D-glycerate <=> Phosphoenolpyruvate. 2-Phospho-D-glycerate <=> Phosphoenolpyruvate + H2O (R00658, EC 4.2.1.11). Catalysed by enolase 1/2/3: CP967_20595, CP967_26205.
6) Phosphoenolpyruvate => Pyruvate. ATP + Pyruvate <=> ADP + Phosphoenolpyruvate (R00200, EC 2.7.1.40). Catalysed by pyruvate kinase: pyk (CP967_09795), pyk (CP967_26055).

Threonine biosynthesis, aspartate => homoserine => threonine (module M00018, complete in this genome):
1) L-Aspartate => 4-Phospho-L-aspartate. Reaction R00480 (CP967_18370), as in step 1 of module M00016.
2) 4-Phospho-L-aspartate => L-Aspartate 4-semialdehyde. Reaction R02291 (CP967_18375, CP967_23010), as in step 2 of module M00016.
3) L-Aspartate 4-semialdehyde => L-Homoserine. L-Homoserine + NAD+ <=> L-Aspartate 4-semialdehyde + NADH + H+ (R01773, EC 1.1.1.3). Catalysed by homoserine dehydrogenase: CP967_10130. Alternatively: L-Homoserine + NADP+ <=> L-Aspartate 4-semialdehyde + NADPH + H+ (R01775, EC 1.1.1.3). Catalysed by homoserine dehydrogenase: CP967_10130.
4) L-Homoserine => O-Phospho-L-homoserine. ATP + L-Homoserine <=> ADP + O-Phospho-L-homoserine (R01771, EC 2.7.1.39). Catalysed by homoserine kinase: CP967_10120.
5) O-Phospho-L-homoserine => L-Threonine. O-Phospho-L-homoserine + H2O <=> L-Threonine + Orthophosphate (R01466, EC 4.2.3.1). Catalysed by threonine synthase: CP967_10125, CP967_14885.

Ornithine biosynthesis, glutamate => ornithine (module M00028, complete in this genome):
1) L-Glutamate => N-Acetyl-L-glutamate. Acetyl-CoA + L-Glutamate <=> CoA + N-Acetyl-L-glutamate (R00259, EC 2.3.1.1). Catalysed by amino-acid N-acetyltransferase: CP967_19105; glutamate N-acetyltransferase / amino-acid N-acetyltransferase: argJ (CP967_19965), argJ (CP967_28535); N-acetylglutamate synthase: CP967_11355.
2) N-Acetyl-L-glutamate => N-Acetyl-L-glutamate 5-phosphate. ATP + N-Acetyl-L-glutamate <=> ADP + N-Acetyl-L-glutamate 5-phosphate (R02649, EC 2.7.2.8). Catalysed by acetylglutamate kinase: argB (CP967_28540).
3) N-Acetyl-L-glutamate 5-phosphate => N-Acetyl-L-glutamate 5-semialdehyde. N-Acetyl-L-glutamate 5-semialdehyde + Orthophosphate + NADP+ <=> N-Acetyl-L-glutamate 5-phosphate + NADPH + H+ (R03443, EC 1.2.1.38). Catalysed by N-acetyl-gamma-glutamyl-phosphate reductase: CP967_28530.
4) N-Acetyl-L-glutamate 5-semialdehyde => N-Acetylornithine. N-Acetylornithine + 2-Oxoglutarate <=> N-Acetyl-L-glutamate 5-semialdehyde + L-Glutamate (R02283, EC 2.6.1.11). Catalysed by acetylornithine/N-succinyldiaminopimelate aminotransferase: CP967_28545.
5) N-Acetylornithine => L-Ornithine. N-Acetylornithine + L-Glutamate <=> L-Ornithine + N-Acetyl-L-glutamate (R02282, EC 2.3.1.35). Catalysed by glutamate N-acetyltransferase / amino-acid N-acetyltransferase: argJ.

Pentose phosphate pathway, non-oxidative phase, fructose-6P => ribose-5P (module M00007, complete in this genome):
1) D-Fructose 6-phosphate + D-Glyceraldehyde 3-phosphate <=> D-Erythrose 4-phosphate + D-Xylulose 5-phosphate (R01067, EC 2.2.1.1). Catalysed by transketolase: CP967_02090, CP967_02095, CP967_26495, CP967_30885.
2) D-Erythrose 4-phosphate + D-Fructose 6-phosphate <=> Sedoheptulose 7-phosphate + D-Glyceraldehyde 3-phosphate. Sedoheptulose 7-phosphate + D-Glyceraldehyde 3-phosphate <=> D-Erythrose 4-phosphate + D-Fructose 6-phosphate (R08575, EC 2.2.1.2). Catalysed by transaldolase: tal (CP967_26490), CP967_29385, CP967_29420.
3) Sedoheptulose 7-phosphate + D-Glyceraldehyde 3-phosphate <=> D-Ribose 5-phosphate + D-Xylulose 5-phosphate (R01641, EC 2.2.1.1). Catalysed by transketolase: CP967_02090, CP967_02095, CP967_26495, CP967_30885.
4) D-Xylulose 5-phosphate <=> D-Ribulose 5-phosphate. D-Ribulose 5-phosphate <=> D-Xylulose 5-phosphate (R01529, EC 5.1.3.1). Catalysed by ribulose-phosphate 3-epimerase: rpe (CP967_29105).
5) D-Ribulose 5-phosphate <=> D-Ribose 5-phosphate. D-Ribose 5-phosphate <=> D-Ribulose 5-phosphate (R01056, EC 5.3.1.6). Catalysed by ribose 5-phosphate isomerase B: CP967_23110.

Serine biosynthesis, glycerate-3P => serine (module M00020, complete in this genome):
1) 3-Phospho-D-glycerate <=> 3-Phosphonooxypyruvate. 3-Phospho-D-glycerate + NAD+ <=> 3-Phosphonooxypyruvate + NADH + H+ (R01513, EC 1.1.1.95). Catalysed by D-3-phosphoglycerate dehydrogenase / 2-oxoglutarate reductase: CP967_09335.
2) 3-Phosphonooxypyruvate <=> O-Phospho-L-serine. O-Phospho-L-serine + 2-Oxoglutarate <=> 3-Phosphonooxypyruvate + L-Glutamate (R04173, EC 2.6.1.52). Catalysed by phosphoserine aminotransferase: serC (CP967_14385).
3) O-Phospho-L-serine => L-Serine. O-Phospho-L-serine + H2O <=> L-Serine + Orthophosphate (R00582, EC 3.1.3.3). Catalysed by phosphoserine phosphatase: serB (CP967_27290).

Citrate cycle, first carbon oxidation, oxaloacetate => 2-oxoglutarate (module M00010, complete in this genome):
1) Oxaloacetate + Acetyl-CoA => Citrate. Citrate + CoA <=> Acetyl-CoA + H2O + Oxaloacetate (R00351, EC 2.3.3.1). Catalysed by citrate synthase: CP967_07550, CP967_07555, CP967_14245, CP967_22680.
2) Citrate => Isocitrate. Citrate <=> cis-Aconitate + H2O (R01325, EC 4.2.1.3). Catalysed by aconitate hydratase: acnA (CP967_06000). Then: Isocitrate <=> cis-Aconitate + H2O (R01900, EC 4.2.1.3). Catalysed by aconitate hydratase: acnA. Alternatively: Citrate <=> Isocitrate (R01324, EC 4.2.1.3). Catalysed by aconitate hydratase: acnA.
3) Isocitrate => 2-Oxoglutarate. Isocitrate + NADP+ <=> Oxalosuccinate + NADPH + H+ (R01899, EC 1.1.1.42). Catalysed by isocitrate dehydrogenase: CP967_04320. Then: Oxalosuccinate <=> 2-Oxoglutarate + CO2 (R00268, EC 1.1.1.42). Catalysed by isocitrate dehydrogenase: CP967_04320. Alternatively: Isocitrate + NADP+ <=> 2-Oxoglutarate + CO2 + NADPH + H+ (R00267, EC 1.1.1.42). Catalysed by isocitrate dehydrogenase: CP967_04320.

Proline biosynthesis, glutamate => proline (module M00015, complete in this genome):
1) L-Glutamate => L-Glutamyl 5-phosphate. ATP + L-Glutamate <=> ADP + L-Glutamyl 5-phosphate (R00239, EC 2.7.2.11). Catalysed by glutamate 5-kinase: CP967_23340.
2) L-Glutamyl 5-phosphate => L-Glutamate 5-semialdehyde. L-Glutamate 5-semialdehyde + Orthophosphate + NADP+ <=> L-Glutamyl 5-phosphate + NADPH + H+ (R03313, EC 1.2.1.41). Catalysed by glutamate-5-semialdehyde dehydrogenase: CP967_23350.
3) L-Glutamate 5-semialdehyde => (S)-1-Pyrroline-5-carboxylate. L-Glutamate 5-semialdehyde <=> (S)-1-Pyrroline-5-carboxylate + H2O (R03314). Non-enzymatic.
4) (S)-1-Pyrroline-5-carboxylate => L-Proline. L-Proline + NADP+ <=> (S)-1-Pyrroline-5-carboxylate + NADPH + H+ (R01251, EC 1.5.1.2). Catalysed by pyrroline-5-carboxylate reductase: proC (CP967_19245).

Arginine biosynthesis, ornithine => arginine (module M00844, complete in this genome):
1) Carbamoyl phosphate + L-Ornithine => L-Citrulline. Carbamoyl phosphate + L-Ornithine <=> Orthophosphate + L-Citrulline (R01398, EC 2.1.3.3). Catalysed by ornithine carbamoyltransferase: argF (CP967_06695), CP967_19555.
2) L-Citrulline + L-Aspartate => N-(L-Arginino)succinate. ATP + L-Citrulline + L-Aspartate <=> AMP + Diphosphate + N-(L-Arginino)succinate (R01954, EC 6.3.4.5). Catalysed by argininosuccinate synthase: CP967_06315.
3) N-(L-Arginino)succinate => L-Arginine + Fumarate. N-(L-Arginino)succinate <=> Fumarate + L-Arginine (R01086, EC 4.3.2.1). Catalysed by argininosuccinate lyase: argH (CP967_28560).

Cysteine biosynthesis, homocysteine + serine => cysteine (module M00338, complete in this genome):
1) L-Serine + L-Homocysteine => L-Cystathionine. L-Serine + L-Homocysteine <=> L-Cystathionine + H2O (R01290, EC 4.2.1.22). Catalysed by cystathionine beta-synthase: CP967_20725.
2) L-Cystathionine => L-Cysteine. L-Cystathionine + H2O <=> L-Cysteine + Ammonia + 2-Oxobutanoate (R01001, EC 4.4.1.1). Catalysed by cystathionine gamma-lyase: CP967_16830.

Methionine biosynthesis, aspartate => homoserine => methionine (module M00017, partly present):
1) L-Aspartate => 4-Phospho-L-aspartate. Reaction R00480 (CP967_18370), as in step 1 of module M00016.
2) 4-Phospho-L-aspartate => L-Aspartate 4-semialdehyde. Reaction R02291 (CP967_18375, CP967_23010), as in step 2 of module M00016.
3) L-Aspartate 4-semialdehyde => L-Homoserine. Reaction R01773 (CP967_10130), as in step 3 of module M00018. Alternatively: Reaction R01775 (CP967_10130), as in step 3 of module M00018.
4) L-Homoserine => O-Succinyl-L-homoserine. Succinyl-CoA + L-Homoserine <=> CoA + O-Succinyl-L-homoserine (R01777, EC 2.3.1.46). Catalysed by homoserine O-acetyltransferase/O-succinyltransferase: CP967_15035.
5) O-Succinyl-L-homoserine => L-Cystathionine. O-Succinyl-L-homoserine + L-Cysteine <=> L-Cystathionine + Succinate (R03260, EC 2.5.1.48). Catalysed by cystathionine gamma-synthase: CP967_12045.
6) From the product of step 3: L-Homoserine => O-Phospho-L-homoserine. Reaction R01771 (CP967_10120), as in step 4 of module M00018.
7) O-Phospho-L-homoserine => L-Cystathionine. Reaction R13363. No gene is listed for this step.
8) L-Cystathionine => L-Homocysteine. Reaction R01286. No gene is listed for this step.
9) L-Homocysteine => L-Methionine. 5-Methyltetrahydrofolate + L-Homocysteine <=> Tetrahydrofolate + L-Methionine (R00946, EC 2.1.1.13). Catalysed by 5-methyltetrahydrofolate--homocysteine methyltransferase: metH (CP967_28130).

Shikimate pathway, phosphoenolpyruvate + erythrose-4P => chorismate (module M00022, partly present):
1) Phosphoenolpyruvate + D-Erythrose 4-phosphate => 2-Dehydro-3-deoxy-D-arabino-heptonate 7-phosphate. Phosphoenolpyruvate + D-Erythrose 4-phosphate + H2O <=> 2-Dehydro-3-deoxy-D-arabino-heptonate 7-phosphate + Orthophosphate (R01826, EC 2.5.1.54). Catalysed by 3-deoxy-7-phosphoheptulonate synthase: CP967_17210, CP967_25465.
2) 2-Dehydro-3-deoxy-D-arabino-heptonate 7-phosphate => 3-Dehydroquinate. 2-Dehydro-3-deoxy-D-arabino-heptonate 7-phosphate <=> 3-Dehydroquinate + Orthophosphate (R03083, EC 4.2.3.4). Catalysed by shikimate kinase / 3-dehydroquinate synthase: CP967_28985.
3) 3-Dehydroquinate => 3-Dehydroshikimate. 3-Dehydroquinate <=> 3-Dehydroshikimate + H2O (R03084, EC 4.2.1.10). Catalysed by 3-dehydroquinate dehydratase II: aroQ (CP967_28990).
4) 3-Dehydroshikimate => Shikimate. Reaction R02413. No gene is listed for this step.
5) Shikimate => Shikimate 3-phosphate. ATP + Shikimate <=> ADP + Shikimate 3-phosphate (R02412, EC 2.7.1.71). Catalysed by shikimate kinase / 3-dehydroquinate synthase: CP967_28985.
6) Shikimate 3-phosphate => 5-O-(1-Carboxyvinyl)-3-phosphoshikimate. Phosphoenolpyruvate + Shikimate 3-phosphate <=> Orthophosphate + 5-O-(1-Carboxyvinyl)-3-phosphoshikimate (R03460, EC 2.5.1.19). Catalysed by 3-phosphoshikimate 1-carboxyvinyltransferase: aroA (CP967_08170), aroA (CP967_10955).
7) 5-O-(1-Carboxyvinyl)-3-phosphoshikimate => Chorismate. 5-O-(1-Carboxyvinyl)-3-phosphoshikimate <=> Chorismate + Orthophosphate (R01714, EC 4.2.3.5). Catalysed by chorismate synthase: aroC (CP967_17205), aroC (CP967_28980).

Tryptophan biosynthesis, chorismate => tryptophan (module M00023, partly present):
1) Chorismate => Anthranilate. Chorismate + Ammonia <=> Anthranilate + Pyruvate + H2O (R00985, EC 4.1.3.27). Catalysed by anthranilate synthase component I: CP967_25865. Alternatively: Chorismate + L-Glutamine <=> Anthranilate + Pyruvate + L-Glutamate (R00986, EC 4.1.3.27). Catalysed by anthranilate synthase component I: CP967_25865.
2) Anthranilate => N-(5-Phospho-D-ribosyl)anthranilate. N-(5-Phospho-D-ribosyl)anthranilate + Diphosphate <=> Anthranilate + 5-Phospho-alpha-D-ribose 1-diphosphate (R01073, EC 2.4.2.18). Catalysed by anthranilate phosphoribosyltransferase: trpD (CP967_25340).
3) N-(5-Phospho-D-ribosyl)anthranilate <=> 1-(2-Carboxyphenylamino)-1-deoxy-D-ribulose 5-phosphate (R03509, EC 5.3.1.24). Catalysed by phosphoribosyl isomerase A: priA.
4) 1-(2-Carboxyphenylamino)-1-deoxy-D-ribulose 5-phosphate => Indoleglycerol phosphate. 1-(2-Carboxyphenylamino)-1-deoxy-D-ribulose 5-phosphate <=> Indoleglycerol phosphate + CO2 + H2O (R03508, EC 4.1.1.48). Catalysed by indole-3-glycerol phosphate synthase: trpC (CP967_25885).
5) Indoleglycerol phosphate => L-Tryptophan. L-Serine + Indoleglycerol phosphate <=> L-Tryptophan + D-Glyceraldehyde 3-phosphate + H2O (R02722, EC 4.2.1.20). Catalysed by tryptophan synthase alpha chain: CP967_25900; tryptophan synthase beta chain: trpB (CP967_25895).

Phenylalanine biosynthesis, chorismate => phenylpyruvate => phenylalanine (module M00024, partly present):
1) Chorismate <=> Prephenate (R01715, EC 5.4.99.5). Catalysed by chorismate mutase: CP967_26030; chorismate mutase: CP967_12995, CP967_17220.
2) Prephenate => Phenylpyruvate. Prephenate <=> Phenylpyruvate + H2O + CO2 (R01373, EC 4.2.1.51). Catalysed by prephenate dehydratase: CP967_04255, pheA (CP967_16690), pheA (CP967_17215).
3) Phenylpyruvate => L-Phenylalanine. L-Phenylalanine + 2-Oxoglutarate <=> Phenylpyruvate + L-Glutamate (R00694, EC 2.6.1.1, 2.6.1.9). Catalysed by aspartate aminotransferase: CP967_01860, CP967_13665, CP967_15175, CP967_17230; histidinol-phosphate aminotransferase: hisC, CP967_25800, CP967_27050.

Tyrosine biosynthesis, chorismate => HPP => tyrosine (module M00025, partly present):
1) Chorismate => Prephenate. Reaction R01715 (CP967_26030, CP967_12995, CP967_17220), as in step 1 of module M00024.
2) Prephenate => 3-(4-Hydroxyphenyl)pyruvate. Prephenate + NAD+ <=> 3-(4-Hydroxyphenyl)pyruvate + CO2 + NADH + H+ (R01728, EC 1.3.1.12). Catalysed by prephenate dehydrogenase: CP967_27530.
3) 3-(4-Hydroxyphenyl)pyruvate => L-Tyrosine. L-Tyrosine + 2-Oxoglutarate <=> 3-(4-Hydroxyphenyl)pyruvate + L-Glutamate (R00734, EC 2.6.1.1, 2.6.1.9). Catalysed by aspartate aminotransferase: CP967_01860, CP967_13665, CP967_15175, CP967_17230; histidinol-phosphate aminotransferase: hisC, CP967_25800, CP967_27050.

Lysine biosynthesis, mediated by LysW, 2-aminoadipate => lysine (module M00031, partly present):
1) L-2-Aminoadipate => LysW-gamma-L-alpha-aminoadipate. L-2-Aminoadipate + alpha-Aminoadipate carrier protein LysW + ATP <=> LysW-gamma-L-alpha-aminoadipate + ADP + Orthophosphate (R09775, EC 6.3.2.43). Catalysed by [lysine-biosynthesis-protein LysW]---L-2-aminoadipate ligase: CP967_01830, CP967_15205.
2) LysW-gamma-L-alpha-aminoadipate => LysW-gamma-L-alpha-aminoadipyl 6-phosphate. LysW-gamma-L-alpha-aminoadipate + ATP <=> LysW-gamma-L-alpha-aminoadipyl 6-phosphate + ADP (R09776, EC 2.7.2.17). Catalysed by [amino group carrier protein]-L-2-aminoadipate/L-glutamate 6-kinase: CP967_01840, CP967_15195.
3) LysW-gamma-L-alpha-aminoadipyl 6-phosphate => LysW-gamma-L-alpha-aminoadipate 6-semialdehyde. LysW-gamma-L-alpha-aminoadipyl 6-phosphate + NADPH + H+ <=> LysW-gamma-L-alpha-aminoadipate 6-semialdehyde + NADP+ + Orthophosphate (R09777, EC 1.2.1.103). Catalysed by [amino group carrier protein]-6-phospho-L-2-aminoadipate/5-phospho-L-glutamate reductase: argC (CP967_01835), argC (CP967_15200).
4) LysW-gamma-L-alpha-aminoadipate 6-semialdehyde => LysW-gamma-L-lysine. Reaction R09778. No gene is listed for this step.
5) LysW-gamma-L-lysine => L-Lysine. Reaction R09779. No gene is listed for this step.

Isoleucine biosynthesis, pyruvate => 2-oxobutanoate (module M00535, partly present):
1) Pyruvate => (R)-2-Methylmalate. Reaction R07399. No gene is listed for this step.
2) (R)-2-Methylmalate => 2-Methylmaleate. (R)-2-Methylmalate <=> 2-Methylmaleate + H2O (R03896, EC 4.2.1.35). Catalysed by 3-isopropylmalate/(R)-2-methylmalate dehydratase large subunit: leuC (CP967_08990), leuC (CP967_17255); 3-isopropylmalate/(R)-2-methylmalate dehydratase small subunit: leuD (CP967_08985), leuD (CP967_17260).
3) 2-Methylmaleate => D-erythro-3-Methylmalate. 2-Methylmaleate + H2O <=> D-erythro-3-Methylmalate (R03898, EC 4.2.1.35). Catalysed by 3-isopropylmalate/(R)-2-methylmalate dehydratase large subunit: leuC; 3-isopropylmalate/(R)-2-methylmalate dehydratase small subunit: leuD.
4) D-erythro-3-Methylmalate => 2-Oxobutanoate. 2-Oxobutanoate + CO2 + NADH + H+ <=> D-erythro-3-Methylmalate + NAD+ (R00994, EC 1.1.1.85). Catalysed by 3-isopropylmalate dehydrogenase: CP967_09280.

Formaldehyde assimilation, ribulose monophosphate pathway (module M00345, partly present):
1) D-Ribulose 5-phosphate + Formaldehyde <=> D-arabino-Hex-3-ulose 6-phosphate. Reaction R05338. No gene is listed for this step.
2) D-arabino-Hex-3-ulose 6-phosphate <=> D-Fructose 6-phosphate. Reaction R05339. No gene is listed for this step.
3) D-Fructose 6-phosphate <=> D-Fructose 1,6-bisphosphate. ATP + D-Fructose 6-phosphate <=> ADP + D-Fructose 1,6-bisphosphate (R00756, EC 2.7.1.11). Catalysed by ATP-dependent phosphofructokinase / diphosphate-dependent phosphofructokinase: CP967_09780, CP967_30410.
4) D-Fructose 1,6-bisphosphate <=> D-Glyceraldehyde 3-phosphate. D-Fructose 1,6-bisphosphate <=> Glycerone phosphate + D-Glyceraldehyde 3-phosphate (R01068, EC 4.1.2.13). Catalysed by fructose-bisphosphate aldolase, class II: CP967_18200, CP967_21875.

Further reactions:
L-Threonine => 2-Oxobutanoate. L-Threonine <=> 2-Oxobutanoate + Ammonia (R00996, EC 4.3.1.19). Catalysed by threonine dehydratase: CP967_12030, CP967_17730.
L-Methionine => S-Adenosyl-L-methionine. Orthophosphate + Diphosphate + S-Adenosyl-L-methionine <=> ATP + L-Methionine + H2O (R00177, EC 2.5.1.6). Catalysed by S-adenosylmethionine synthetase: CP967_29080, CP967_29405.
S-Adenosyl-L-homocysteine => S-Ribosyl-L-homocysteine. S-Adenosyl-L-homocysteine + H2O <=> S-Ribosyl-L-homocysteine + Adenine (R00194, EC 3.2.2.9). Catalysed by adenosylhomocysteine nucleosidase: CP967_07220.
L-Arginine => L-Ornithine + Urea. L-Arginine + H2O <=> L-Ornithine + Urea (R00551, EC 3.5.3.1). Catalysed by arginase: CP967_03820, CP967_15025.
LysW-L-glutamate => LysW-L-glutamyl 5-phosphate. LysW-L-glutamate + ATP <=> LysW-L-glutamyl 5-phosphate + ADP (R10930, EC 2.7.2.19). Catalysed by [amino group carrier protein]-L-2-aminoadipate/L-glutamate 6-kinase: CP967_01840, CP967_15195.
LysW-L-glutamyl 5-phosphate => LysW-L-glutamate 5-semialdehyde. LysW-L-glutamyl 5-phosphate + NADPH + H+ <=> LysW-L-glutamate 5-semialdehyde + NADP+ + Orthophosphate (R10931, EC 1.2.1.106). Catalysed by [amino group carrier protein]-6-phospho-L-2-aminoadipate/5-phospho-L-glutamate reductase: argC.
L-Arogenate => L-Phenylalanine. L-Arogenate <=> L-Phenylalanine + H2O + CO2 (R00691, EC 4.2.1.51). Catalysed by prephenate dehydratase: CP967_04255, pheA.
O-Acetyl-L-serine + Hydrogen sulfide => L-Cysteine. O-Acetyl-L-serine + Hydrogen sulfide <=> L-Cysteine + Acetate (R00897, EC 2.5.1.47). Catalysed by cysteine synthase: cysK (CP967_15030), CP967_31785.
D-Ribose 5-phosphate => 5-Phospho-alpha-D-ribose 1-diphosphate. ATP + D-Ribose 5-phosphate <=> AMP + 5-Phospho-alpha-D-ribose 1-diphosphate (R01049, EC 2.7.6.1). Catalysed by ribose-phosphate pyrophosphokinase: CP967_20440.
L-Aspartate 4-semialdehyde => L-2,4-Diaminobutanoate. L-Glutamate + L-Aspartate 4-semialdehyde <=> 2-Oxoglutarate + L-2,4-Diaminobutanoate (R06977, EC 2.6.1.76). Catalysed by diaminobutyrate-2-oxoglutarate transaminase: CP967_07680, ectB (CP967_15065), ectB (CP967_27025).
Pyruvate => Oxaloacetate. ATP + Pyruvate + HCO3- <=> ADP + Orthophosphate + Oxaloacetate (R00344, EC 6.4.1.1). Catalysed by pyruvate carboxylase: CP967_06930.
3-Methyl-2-oxobutanoic acid => alpha-Isopropylmalate. alpha-Isopropylmalate + CoA <=> Acetyl-CoA + 3-Methyl-2-oxobutanoic acid + H2O (R01213, EC 2.3.3.13). Catalysed by 2-isopropylmalate synthase: CP967_09270, CP967_10335, CP967_17225, leuA (CP967_22790), leuA (CP967_23585).
alpha-Isopropylmalate => (2R,3S)-3-Isopropylmalate. (2R,3S)-3-Isopropylmalate <=> alpha-Isopropylmalate (R10170, EC 4.2.1.33). Catalysed by 3-isopropylmalate/(R)-2-methylmalate dehydratase large subunit: leuC; 3-isopropylmalate/(R)-2-methylmalate dehydratase small subunit: leuD.
(2R,3S)-3-Isopropylmalate => 4-Methyl-2-oxopentanoate. (2R,3S)-3-Isopropylmalate + NAD+ <=> 4-Methyl-2-oxopentanoate + CO2 + NADH + H+ (R10052, EC 1.1.1.85). Catalysed by 3-isopropylmalate dehydrogenase: CP967_09280.
L-Aspartate <=> Oxaloacetate. L-Aspartate + 2-Oxoglutarate <=> Oxaloacetate + L-Glutamate (R00355, EC 2.6.1.1). Catalysed by aspartate aminotransferase: CP967_01860, CP967_13665, CP967_15175, CP967_17230.
L-Aspartate => L-Alanine. L-Aspartate <=> L-Alanine + CO2 (R00397, EC 4.1.1.12). Catalysed by aspartate 4-decarboxylase: CP967_32090.
L-Glutamate => L-Glutamine. ATP + L-Glutamate + Ammonia <=> ADP + Orthophosphate + L-Glutamine (R00253, EC 6.3.1.2). Catalysed by glutamine synthetase: CP967_15060, glnA (CP967_24865), CP967_25065, glnA (CP967_25090), CP967_28350.
L-Glutamine => L-Glutamate. 2 L-Glutamate + NADP+ <=> L-Glutamine + 2-Oxoglutarate + NADPH + H+ (R00114, EC 1.4.1.13). Catalysed by glutamate synthase (NADPH) large chain: CP967_25985; glutamate synthase (NADPH) small chain: CP967_25990.
L-Threonine <=> Glycine. L-Threonine <=> Glycine + Acetaldehyde (R00751, EC 4.1.2.48). Catalysed by threonine aldolase: CP967_31510.
Glycine <=> L-Serine. 5,10-Methylenetetrahydrofolate + Glycine + H2O <=> Tetrahydrofolate + L-Serine (R00945, EC 2.1.2.1). Catalysed by glycine hydroxymethyltransferase: CP967_09545, CP967_10075, CP967_10425.
L-Serine => Pyruvate. L-Serine <=> Pyruvate + Ammonia (R00220, EC 4.3.1.17, 4.3.1.19). Catalysed by L-serine dehydratase: CP967_09550; threonine dehydratase: CP967_12030, CP967_17730.
2-Oxoglutarate <=> L-Glutamate. L-Alanine + 2-Oxoglutarate <=> Pyruvate + L-Glutamate (R00258, EC 2.6.1.2). Catalysed by alanine-synthesizing transaminase: CP967_11965, CP967_26220.
(S)-1-Pyrroline-5-carboxylate => L-Proline. L-Proline + NAD+ <=> (S)-1-Pyrroline-5-carboxylate + NADH + H+ (R01248, EC 1.5.1.2). Catalysed by pyrroline-5-carboxylate reductase: proC.
O-Phospho-L-serine => L-Cysteine. O-Phospho-L-serine + Hydrogen sulfide <=> L-Cysteine + Orthophosphate (R07274, EC 2.5.1.47). Catalysed by cysteine synthase: cysK, CP967_31785.
L-Histidinol => L-Histidine. L-Histidinol + 2 NAD+ + H2O <=> L-Histidine + 2 NADH + 2 H+ (R01158, EC 1.1.1.23). Catalysed by histidinol dehydrogenase: hisD.
L-Leucine <=> 4-Methyl-2-oxopentanoate. L-Leucine + 2-Oxoglutarate <=> 4-Methyl-2-oxopentanoate + L-Glutamate (R01090, EC 2.6.1.42). Catalysed by branched-chain amino acid aminotransferase: CP967_09275, CP967_28710.

Modules complete in this genome:
Valine/isoleucine biosynthesis, pyruvate => valine / 2-oxobutanoate => isoleucine (M00019)
Serine biosynthesis, glycerate-3P => serine (M00020)
Histidine biosynthesis, PRPP => histidine (M00026)
Ornithine biosynthesis, glutamate => ornithine (M00028)
Ectoine biosynthesis, aspartate => ectoine (M00033)
Cysteine biosynthesis, homocysteine + serine => cysteine (M00338)
Citrate cycle, first carbon oxidation, oxaloacetate => 2-oxoglutarate (M00010)
Glycolysis, core module involving three-carbon compounds (M00002)
PRPP biosynthesis, ribose-5P => PRPP (M00005)
Pentose phosphate pathway, non-oxidative phase, fructose-6P => ribose-5P (M00007)
Proline biosynthesis, glutamate => proline (M00015)
Lysine biosynthesis, succinyl-DAP pathway, aspartate => lysine (M00016)
Threonine biosynthesis, aspartate => homoserine => threonine (M00018)
Isoleucine biosynthesis, threonine => 2-oxobutanoate => isoleucine (M00570)
Leucine biosynthesis, 2-oxoisovalerate => 2-oxoisocaproate (M00432)
Arginine biosynthesis, ornithine => arginine (M00844)
